SRR9222249.asm1 (Gibbons-Lab/2021_microbiome_course_data): Transport, Inner Membrane (part 2 of 2)
Organism: an organism or community that the file does not name
183 reactions and 75 genes.
The model file names no subsystems; reactions are grouped by the subsystem or pathway that their identifiers have in BiGG, VMH, KEGG or MetaCyc, so a group may be only a fragment of its pathway.

101. Phosphatidate transport via ABC system (n-C14:0, periplasm) (PA140abcpp)
   ATP [cytosol] + H2O [cytosol] + 1,2-ditetradecanoyl-sn-glycerol 3-phosphate [cytosol] → ADP [cytosol] + H+ [cytosol] + 1,2-ditetradecanoyl-sn-glycerol 3-phosphate [periplasm] + Phosphate [cytosol]
   Genes: k141_58_255

102. Phosphatidate transport via ABC system (n-C14:1, periplasm) (PA141abcpp)
   ATP [cytosol] + H2O [cytosol] + 1,2-ditetradec-7-enoyl-sn-glycerol 3-phosphate [cytosol] → ADP [cytosol] + H+ [cytosol] + 1,2-ditetradec-7-enoyl-sn-glycerol 3-phosphate [periplasm] + Phosphate [cytosol]
   Genes: k141_58_255

103. Phosphatidate transport via ABC system (n-C16:0, periplasm) (PA160abcpp)
   ATP [cytosol] + H2O [cytosol] + 1,2-dihexadecanoyl-sn-glycerol 3-phosphate [cytosol] → ADP [cytosol] + H+ [cytosol] + 1,2-dihexadecanoyl-sn-glycerol 3-phosphate [periplasm] + Phosphate [cytosol]
   Genes: k141_58_255

104. Phosphatidate transport via ABC system (n-C16:1, periplasm) (PA161abcpp)
   ATP [cytosol] + H2O [cytosol] + 1,2-dihexadec-9-enoyl-sn-glycerol 3-phosphate [cytosol] → ADP [cytosol] + H+ [cytosol] + 1,2-dihexadec-9-enoyl-sn-glycerol 3-phosphate [periplasm] + Phosphate [cytosol]
   Genes: k141_58_255

105. Phosphatidate transport via ABC system (n-C18:0, periplasm) (PA180abcpp)
   ATP [cytosol] + H2O [cytosol] + 1,2-dioctadecanoyl-sn-glycerol 3-phosphate [cytosol] → ADP [cytosol] + H+ [cytosol] + 1,2-dioctadecanoyl-sn-glycerol 3-phosphate [periplasm] + Phosphate [cytosol]
   Genes: k141_58_255

106. Phosphatidate transport via ABC system (n-C18:1, periplasm) (PA181abcpp)
   ATP [cytosol] + H2O [cytosol] + 1,2-dioctadec-11-enoyl-sn-glycerol 3-phosphate [cytosol] → ADP [cytosol] + H+ [cytosol] + 1,2-dioctadec-11-enoyl-sn-glycerol 3-phosphate [periplasm] + Phosphate [cytosol]
   Genes: k141_58_255

107. Phosphatidylethanolamine transport via ABC system (n-C12:0, periplasm) (PE120abcpp)
   ATP [cytosol] + H2O [cytosol] + Phosphatidylethanolamine (didodecanoyl, n-C12:0) [cytosol] → ADP [cytosol] + H+ [cytosol] + Phosphatidylethanolamine (didodecanoyl, n-C12:0) [periplasm] + Phosphate [cytosol]
   Genes: k141_58_255

108. Phosphatidylethanolamine transport via ABC system (n-C14:0, periplasm) (PE140abcpp)
   ATP [cytosol] + H2O [cytosol] + Phosphatidylethanolamine (ditetradecanoyl, n-C14:0) [cytosol] → ADP [cytosol] + H+ [cytosol] + Phosphatidylethanolamine (ditetradecanoyl, n-C14:0) [periplasm] + Phosphate [cytosol]
   Genes: k141_58_255

109. Phosphatidylethanolamine transport via ABC system (n-C14:1, periplasm) (PE141abcpp)
   ATP [cytosol] + H2O [cytosol] + Phosphatidylethanolamine (ditetradec-7-enoyl, n-C14:1) [cytosol] → ADP [cytosol] + H+ [cytosol] + Phosphatidylethanolamine (ditetradec-7-enoyl, n-C14:1) [periplasm] + Phosphate [cytosol]
   Genes: k141_58_255

110. Phosphatidylethanolamine transport via ABC system (n-C16:0, periplasm) (PE160abcpp)
   ATP [cytosol] + H2O [cytosol] + Phosphatidylethanolamine (dihexadecanoyl, n-C16:0) [cytosol] → ADP [cytosol] + H+ [cytosol] + Phosphatidylethanolamine (dihexadecanoyl, n-C16:0) [periplasm] + Phosphate [cytosol]
   Genes: k141_58_255

111. Phosphatidylethanolamine transport via ABC system (n-C16:1, periplasm) (PE161abcpp)
   ATP [cytosol] + H2O [cytosol] + Phosphatidylethanolamine (dihexadec-9enoyl, n-C16:1) [cytosol] → ADP [cytosol] + H+ [cytosol] + Phosphatidylethanolamine (dihexadec-9enoyl, n-C16:1) [periplasm] + Phosphate [cytosol]
   Genes: k141_58_255

112. Phosphatidylethanolamine transport via ABC system (n-C18:0, periplasm) (PE180abcpp)
   ATP [cytosol] + H2O [cytosol] + Phosphatidylethanolamine (dioctadecanoyl, n-C18:0) [cytosol] → ADP [cytosol] + H+ [cytosol] + Phosphatidylethanolamine (dioctadecanoyl, n-C18:0) [periplasm] + Phosphate [cytosol]
   Genes: k141_58_255

113. Phosphatidylethanolamine transport via ABC system (n-C18:1, periplasm) (PE181abcpp)
   ATP [cytosol] + H2O [cytosol] + Phosphatidylethanolamine (dioctadec-11-enoyl, n-C18:1) [cytosol] → ADP [cytosol] + H+ [cytosol] + Phosphatidylethanolamine (dioctadec-11-enoyl, n-C18:1) [periplasm] + Phosphate [cytosol]
   Genes: k141_58_255

114. Phosphatidylglycerol transport via ABC system (n-C12:0, periplasm) (PG120abcpp)
   ATP [cytosol] + H2O [cytosol] + Phosphatidylglycerol (didodecanoyl, n-C12:0) [cytosol] → ADP [cytosol] + H+ [cytosol] + Phosphatidylglycerol (didodecanoyl, n-C12:0) [periplasm] + Phosphate [cytosol]
   Genes: k141_58_255

115. Phosphatidylglycerol transport via ABC system (n-C14:0, periplasm) (PG140abcpp)
   ATP [cytosol] + H2O [cytosol] + Phosphatidylglycerol (ditetradecanoyl, n-C14:0) [cytosol] → ADP [cytosol] + H+ [cytosol] + Phosphatidylglycerol (ditetradecanoyl, n-C14:0) [periplasm] + Phosphate [cytosol]
   Genes: k141_58_255

116. Phosphatidylglycerol transport via ABC system (n-C14:1, periplasm) (PG141abcpp)
   ATP [cytosol] + H2O [cytosol] + Phosphatidylglycerol (ditetradec-7-enoyl, n-C14:1) [cytosol] → ADP [cytosol] + H+ [cytosol] + Phosphatidylglycerol (ditetradec-7-enoyl, n-C14:1) [periplasm] + Phosphate [cytosol]
   Genes: k141_58_255

117. Phosphatidylglycerol transport via ABC system (n-C16:0, periplasm) (PG160abcpp)
   ATP [cytosol] + H2O [cytosol] + Phosphatidylglycerol (dihexadecanoyl, n-C16:0) [cytosol] → ADP [cytosol] + H+ [cytosol] + Phosphatidylglycerol (dihexadecanoyl, n-C16:0) [periplasm] + Phosphate [cytosol]
   Genes: k141_58_255

118. Phosphatidylglycerol transport via ABC system (n-C16:1, periplasm) (PG161abcpp)
   ATP [cytosol] + H2O [cytosol] + Phosphatidylglycerol (dihexadec-9-enoyl, n-C16:1) [cytosol] → ADP [cytosol] + H+ [cytosol] + Phosphatidylglycerol (dihexadec-9-enoyl, n-C16:1) [periplasm] + Phosphate [cytosol]
   Genes: k141_58_255

119. Phosphatidylglycerol transport via ABC system (n-C18:0, periplasm) (PG180abcpp)
   ATP [cytosol] + H2O [cytosol] + Phosphatidylglycerol (dioctadecanoyl, n-C18:0) [cytosol] → ADP [cytosol] + H+ [cytosol] + Phosphatidylglycerol (dioctadecanoyl, n-C18:0) [periplasm] + Phosphate [cytosol]
   Genes: k141_58_255

120. Phosphatidylglycerol transport via ABC system (n-C18:1, periplasm) (PG181abcpp)
   ATP [cytosol] + H2O [cytosol] + Phosphatidylglycerol (dioctadec-11-enoyl, n-C18:1) [cytosol] → ADP [cytosol] + H+ [cytosol] + Phosphatidylglycerol (dioctadec-11-enoyl, n-C18:1) [periplasm] + Phosphate [cytosol]
   Genes: k141_58_255

121. Phosphatidylglycerophosphate transport via ABC system (n-C12:0, periplasm) (PGP120abcpp)
   ATP [cytosol] + H2O [cytosol] + Phosphatidylglycerophosphate (didodecanoyl, n-C12:0) [cytosol] → ADP [cytosol] + H+ [cytosol] + Phosphatidylglycerophosphate (didodecanoyl, n-C12:0) [periplasm] + Phosphate [cytosol]
   Genes: k141_58_255

122. Phosphatidylglycerophosphate transport via ABC system (n-C14:1, periplasm) (PGP141abcpp)
   ATP [cytosol] + H2O [cytosol] + Phosphatidylglycerophosphate (ditetradec-7-enoyl, n-C14:1) [cytosol] → ADP [cytosol] + H+ [cytosol] + Phosphatidylglycerophosphate (ditetradec-7-enoyl, n-C14:1) [periplasm] + Phosphate [cytosol]
   Genes: k141_58_255

123. Phosphatidylglycerophosphate transport via ABC system (n-C18:0, periplasm) (PGP180abcpp)
   ATP [cytosol] + H2O [cytosol] + Phosphatidylglycerophosphate (dioctadecanoyl, n-C18:0) [cytosol] → ADP [cytosol] + H+ [cytosol] + Phosphatidylglycerophosphate (dioctadecanoyl, n-C18:0) [periplasm] + Phosphate [cytosol]
   Genes: k141_58_255

124. Phosphatidylglycerophosphate transport via ABC system (n-C18:1, periplasm) (PGP181abcpp)
   ATP [cytosol] + H2O [cytosol] + Phosphatidylglycerophosphate (dioctadec-11-enoyl, n-C18:1) [cytosol] → ADP [cytosol] + H+ [cytosol] + Phosphatidylglycerophosphate (dioctadec-11-enoyl, n-C18:1) [periplasm] + Phosphate [cytosol]
   Genes: k141_58_255

125. Protoheme transport via ABC system  periplasm to cytosol (PHEME2abcpp)
   ATP [cytosol] + H2O [cytosol] + Protoheme [periplasm] → ADP [cytosol] + H+ [cytosol] + Protoheme [cytosol] + Phosphate [cytosol]
   Genes: k141_98_340 and k141_98_97

126. Phosphate transport in via three Na+ symporter (periplasm) (PIt7ipp)
   3 Sodium [periplasm] + Phosphate [periplasm] → 3 Sodium [cytosol] + Phosphate [cytosol]
   Genes: k141_37_163

127. Inorganic diphosphatase (one proton translocation) (periplasm) (PPA_1pp), EC 3.6.1.1
   H2O [cytosol] + Diphosphate [cytosol] → H+ [periplasm] + 2 Phosphate [cytosol]
   Genes: k141_74_103

128. L-Prolinylglycine (Pro-Gly) transport via ABC system (periplasm) (PROGLYabcpp)
   ATP [cytosol] + H2O [cytosol] + L-Prolinylglycine [periplasm] → ADP [cytosol] + H+ [cytosol] + Phosphate [cytosol] + L-Prolinylglycine [cytosol]

129. L-proline transport via ABC system (periplasm) (PROabcpp)
   ATP [cytosol] + H2O [cytosol] + L-Proline [periplasm] → ADP [cytosol] + H+ [cytosol] + Phosphate [cytosol] + L-Proline [cytosol]
   Genes: k141_36_83 or k141_58_229 or k141_67_25 or k141_74_334 or (k141_67_24 and k141_67_25) or (k141_74_334 and k141_74_335)

130. Putrescine transport via ABC system (periplasm) (PTRCabcpp), EC 3.6.3.31
   ATP [cytosol] + H2O [cytosol] + Putrescine [periplasm] → ADP [cytosol] + H+ [cytosol] + Phosphate [cytosol] + Putrescine [cytosol]
   Genes: k141_44_66 or (k141_44_66 and k141_44_67 and k141_44_68) or (k141_44_66 and k141_44_68 and k141_44_69) or (k141_44_67 and k141_44_68 and k141_58_232) or (k141_44_68 and k141_44_69 and k141_58_232) or (k141_44_67 and k141_44_68 and k141_44_69 and k141_58_232)

131. Putrescine transport in via proton symport (PTRCt2pp)
   H+ [periplasm] + Putrescine [periplasm] → H+ [cytosol] + Putrescine [cytosol]
   Genes: k141_98_275

132. P methyltoluene passive diffusion (P_XYLtpp)
   P-methyltoluene [periplasm] → P-methyltoluene [cytosol]

133. R 3 Hydroxy acid transport diffusion C121d6   periplasm (RHA121d6tpp)
   3 Hydroxydodecanoic 6 en acid [periplasm] ⇌ 3 Hydroxydodecanoic 6 en acid [cytosol]

134. D-ribose transport via ABC system (periplasm) (RIBabcpp), EC 3.6.3.17
   ATP [cytosol] + H2O [cytosol] + D-Ribose [periplasm] → ADP [cytosol] + H+ [cytosol] + Phosphate [cytosol] + D-Ribose [cytosol]
   Genes: k141_36_34 or k141_61_295

135. L-rhamnose transport via proton symport (periplasm) (RMNtpp)
   H+ [periplasm] + L-Rhamnose [periplasm] → H+ [cytosol] + L-Rhamnose [cytosol]
   Genes: k141_98_41

136. Salmochelin S4 transport via ABC system periplasm (SALCHS4abcpp)
   ATP [cytosol] + H2O [cytosol] + Salmochelin-S4 [cytosol] → ADP [cytosol] + H+ [cytosol] + Phosphate [cytosol] + Salmochelin-S4 [periplasm]
   Genes: k141_29_1 or k141_74_3

137. L-serine via sodium symport (periplasm) (SERt4pp)
   Sodium [periplasm] + L-Serine [periplasm] → Sodium [cytosol] + L-Serine [cytosol]
   Genes: k141_17_98

138. Sulfite transport via ABC system (periplasm) (SO3abcpp)
   ATP [cytosol] + H2O [cytosol] + Sulfite [periplasm] → ADP [cytosol] + H+ [cytosol] + Phosphate [cytosol] + Sulfite [cytosol]
   Genes: k141_74_334 or (k141_44_67 and k141_60_14)

139. Sulfate transport via sodium symport (SO4t4pp_1)
   Sodium [periplasm] + Sulfate [periplasm] → Sodium [cytosol] + Sulfate [cytosol]
   Genes: k141_73_86

140. D-tartrate transport via proton symport (3 H) (periplasm) (TARTt2_3pp)
   3 H+ [periplasm] + D-tartrate [periplasm] → 3 H+ [cytosol] + D-tartrate [cytosol]
   Genes: k141_22_166

141. Thymidine transport in via proton symport (periplasm) (THMDt2pp)
   H+ [periplasm] + Thymidine [periplasm] → H+ [cytosol] + Thymidine [cytosol]
   Genes: k141_94_30

142. L-threonine transport via ABC system (periplasm) (THRabcpp)
   ATP [cytosol] + H2O [cytosol] + L-Threonine [periplasm] → ADP [cytosol] + H+ [cytosol] + Phosphate [cytosol] + L-Threonine [cytosol]
   Genes: k141_58_229 or (k141_58_229 and k141_98_27)

143. L-threonine  via sodium symport (periplasm) (THRt4pp)
   Sodium [periplasm] + L-Threonine [periplasm] → Sodium [cytosol] + L-Threonine [cytosol]
   Genes: k141_17_98

144. Trinitrotoluene transport via diffusion  periplasm to cytosol  irreversible (TNTtpp)
   2 4 6 Trinitrotoluene [periplasm] → 2 4 6 Trinitrotoluene [cytosol]

145. Toluene transport in via proton symport (TOLt2pp)
   H+ [periplasm] + Toluene [periplasm] → H+ [cytosol] + Toluene [cytosol]

146. Tetracycline transport (TTRCYCt2pp)
   H+ [periplasm] + Tetracycline [periplasm] → H+ [cytosol] + Tetracycline [cytosol]

147. Uracil transport in via proton symport (periplasm) (URAt2pp)
   H+ [periplasm] + Uracil [periplasm] → H+ [cytosol] + Uracil [cytosol]
   Genes: k141_61_149

148. L-valine transport via ABC system (periplasm) (VALabcpp)
   ATP [cytosol] + H2O [cytosol] + L-Valine [periplasm] → ADP [cytosol] + H+ [cytosol] + Phosphate [cytosol] + L-Valine [cytosol]
   Genes: k141_36_83 or k141_58_229 or k141_63_129 or (k141_58_229 and k141_98_27)

149. Xanthine transport in via proton symport (periplasm) (XANt2pp)
   H+ [periplasm] + Xanthine [periplasm] → H+ [cytosol] + Xanthine [cytosol]
   Genes: k141_61_149

150. Xanthine reversible transport (periplasm) (XANtpp)
   Xanthine [periplasm] ⇌ Xanthine [cytosol]

151. D-xylose transport via ABC system (periplasm) (XYLabcpp)
   ATP [cytosol] + H2O [cytosol] + D-Xylose [periplasm] → ADP [cytosol] + H+ [cytosol] + Phosphate [cytosol] + D-Xylose [cytosol]
   Genes: k141_98_28

152. D-xylose transport in via proton symport (periplasm) (XYLt2pp)
   H+ [periplasm] + D-Xylose [periplasm] → H+ [cytosol] + D-Xylose [cytosol]
   Genes: k141_67_63 or k141_98_509

153. Zinc transport out via antiport (periplasm) (ZN2t4pp)
   H+ [periplasm] + Potassium [periplasm] + Zinc [cytosol] → H+ [cytosol] + Potassium [cytosol] + Zinc [periplasm]
   Genes: (k141_20_28 and k141_98_491) or (k141_21_76 and k141_21_78) or (k141_20_28 and k141_98_221 and k141_98_491) or (k141_21_76 and k141_21_78 and k141_98_221)

154. Autoinducer-2 ABC transporter (AI2abcpp)
   ATP [cytosol] + H2O [cytosol] + (2R,4S)-2-methyl-2,3,3,4-tetrahydroxytetrahydrofuran [periplasm] → ADP [cytosol] + H+ [cytosol] + (2R,4S)-2-methyl-2,3,3,4-tetrahydroxytetrahydrofuran [cytosol] + Phosphate [cytosol]
   Genes: k141_22_293

155. Quorum signal AI-2 exporter (AI2tpp)
   (2R,4S)-2-methyl-2,3,3,4-tetrahydroxytetrahydrofuran [cytosol] → (2R,4S)-2-methyl-2,3,3,4-tetrahydroxytetrahydrofuran [periplasm]

156. L-alanine transport via ABC system (periplasm) (ALAabcpp)
   L-Alanine [periplasm] + ATP [cytosol] + H2O [cytosol] → ADP [cytosol] + L-Alanine [cytosol] + H+ [cytosol] + Phosphate [cytosol]
   Genes: k141_58_229 or (k141_58_229 and k141_98_27)

157. L-alanine export via facilited diffusion (ALAtpp)
   L-Alanine [cytosol] → L-Alanine [periplasm]

158. L-alanine transport in via sodium symport (periplasm) (ALAt4pp)
   L-Alanine [periplasm] + Sodium [periplasm] → L-Alanine [cytosol] + Sodium [cytosol]
   Genes: k141_60_27

159. L-arabinose transport via ABC system (periplasm) (ARBabcpp), EC 3.6.3.17
   L-Arabinose [periplasm] + ATP [cytosol] + H2O [cytosol] → ADP [cytosol] + L-Arabinose [cytosol] + H+ [cytosol] + Phosphate [cytosol]
   Genes: k141_61_271

160. L-arabinose transport via proton antiport (periplasm) (ARBt3ipp)
   L-Arabinose [cytosol] + H+ [periplasm] → L-Arabinose [periplasm] + H+ [cytosol]

161. L-arabinose transport via proton symport (periplasm) (ARBt2rpp)
   L-Arabinose [periplasm] + H+ [periplasm] → L-Arabinose [cytosol] + H+ [cytosol]
   Genes: k141_41_20 or k141_98_509

162. Lysine/Cadaverine antiporter (periplasm) (CADVtpp)
   1,5-Diaminopentane [cytosol] + H+ [periplasm] + L-Lysine [periplasm] → 1,5-Diaminopentane [periplasm] + H+ [cytosol] + L-Lysine [cytosol]

163. L-lysine transport out via proton antiport (cytoplasm to periplasm) (LYSt3pp)
   H+ [periplasm] + L-Lysine [cytosol] → H+ [cytosol] + L-Lysine [periplasm]
   Genes: k141_17_107

164. L-lysine transport via ABC system (periplasm) (LYSabcpp), EC 3.6.3.21
   ATP [cytosol] + H2O [cytosol] + L-Lysine [periplasm] → ADP [cytosol] + H+ [cytosol] + L-Lysine [cytosol] + Phosphate [cytosol]
   Genes: k141_36_34 or k141_63_129

165. Chromate transport via ABC system (periplasm) (CRO4abcpp)
   ATP [cytosol] + Chromate [periplasm] + H2O [cytosol] → ADP [cytosol] + Chromate [cytosol] + H+ [cytosol] + Phosphate [cytosol]
   Genes: k141_74_334 or (k141_44_67 and k141_60_14)

166. Chromate transport out via proton antiport (cytoplasm to periplasm) (CRO4t3pp)
   Chromate [cytosol] + H+ [periplasm] → Chromate [periplasm] + H+ [cytosol]
   Genes: k141_96_42

167. L-cysteine export via ABC system (cytoplasm to periplasm) (CYSabc2pp), EC 3.6.3.21
   ATP [cytosol] + L-Cysteine [cytosol] + H2O [cytosol] → ADP [cytosol] + L-Cysteine [periplasm] + H+ [cytosol] + Phosphate [cytosol]
   Genes: k141_58_255 or k141_98_256

168. L-cysteine uptake via ABC system (periplasm) (CYSabcpp), EC 3.6.3.21
   ATP [cytosol] + L-Cysteine [periplasm] + H2O [cytosol] → ADP [cytosol] + L-Cysteine [cytosol] + H+ [cytosol] + Phosphate [cytosol]
   Genes: k141_60_14

169. D-arabinose transport via ABC system (periplasm) (DARBabcpp)
   D Arabinose [periplasm] + ATP [cytosol] + H2O [cytosol] → ADP [cytosol] + D Arabinose [cytosol] + H+ [cytosol] + Phosphate [cytosol]
   Genes: k141_61_271

170. D-arabinose transport via proton antiport (periplasm) (DARBt3ipp)
   D Arabinose [cytosol] + H+ [periplasm] → D Arabinose [periplasm] + H+ [cytosol]

171. D-arabinose transport via proton symport (periplasm) (DARBt2rpp)
   D Arabinose [periplasm] + H+ [periplasm] → D Arabinose [cytosol] + H+ [cytosol]
   Genes: k141_41_20 or k141_98_509

172. Iron (II) transport via ABC system (GTP) (periplasm) (FE2Gabcpp)
   Fe2+ [periplasm] + GTP [cytosol] + H2O [cytosol] → Fe2+ [cytosol] + GDP [cytosol] + H+ [cytosol] + Phosphate [cytosol]
   Genes: k141_61_256

173. Iron(II) transport out via antiport (periplasm) (FE2t4pp)
   Fe2+ [cytosol] + H+ [periplasm] + Potassium [periplasm] → Fe2+ [periplasm] + H+ [cytosol] + Potassium [cytosol]
   Genes: (k141_20_28 and k141_98_491) or (k141_21_76 and k141_21_78) or (k141_20_28 and k141_98_221 and k141_98_491) or (k141_21_76 and k141_21_78 and k141_98_221)

174. Glycine betaine transport via ABC system (periplasm) (GLYBabcpp)
   ATP [cytosol] + Glycine betaine [periplasm] + H2O [cytosol] → ADP [cytosol] + Glycine betaine [cytosol] + H+ [cytosol] + Phosphate [cytosol]
   Genes: k141_22_293 or k141_67_25 or k141_74_334 or k141_98_27 or (k141_67_24 and k141_67_25) or (k141_74_334 and k141_74_335) or (k141_67_23 and k141_67_24 and k141_67_25)

175. Glycine betaine transport via proton antiport (periplasm) (GLYBt3pp)
   Glycine betaine [cytosol] + H+ [periplasm] → Glycine betaine [periplasm] + H+ [cytosol]

176. Glycine transport in via sodium symport (periplasm) (GLYt4pp)
   Glycine [periplasm] + Sodium [periplasm] → Glycine [cytosol] + Sodium [cytosol]
   Genes: k141_60_27

177. Glycine transport via facillitated diffusion (GLYtpp)
   Glycine [cytosol] ⇌ Glycine [periplasm]

178. Glutathione export via ABC system (cytoplasm to periplasm) (GTHRDabc2pp)
   ATP [cytosol] + Reduced glutathione [cytosol] + H2O [cytosol] → ADP [cytosol] + Reduced glutathione [periplasm] + H+ [cytosol] + Phosphate [cytosol]
   Genes: k141_29_1 or k141_58_255 or k141_98_256

179. Reduced glutathione via ABC system (periplasm) (GTHRDabcpp)
   ATP [cytosol] + Reduced glutathione [periplasm] + H2O [cytosol] → ADP [cytosol] + Reduced glutathione [cytosol] + H+ [cytosol] + Phosphate [cytosol]

180. Manganese transport in via permease (no H+) (MN2tipp)
   Manganese [cytosol] → Manganese [periplasm]
   Genes: k141_20_76

181. Manganese (Mn+2) transport in via proton symport (periplasm) (MNt2pp)
   H+ [periplasm] + Manganese [periplasm] → H+ [cytosol] + Manganese [cytosol]
   Genes: k141_30_25 or k141_71_29

182. Spermidine transport via ABC system (periplasm) (SPMDabcpp), EC 3.6.3.31
   ATP [cytosol] + H2O [cytosol] + Spermidine [periplasm] → ADP [cytosol] + H+ [cytosol] + Phosphate [cytosol] + Spermidine [cytosol]
   Genes: k141_44_66 or (k141_44_66 and k141_44_67 and k141_44_68)

183. Spermidine transport out via proton antiport (periplasm) (SPMDt3pp)
   H+ [periplasm] + Spermidine [cytosol] → H+ [cytosol] + Spermidine [periplasm]